Pathway: Microbial metabolism in diverse environments - Burkholderia contaminans (part 1 of 3)
KEGG pathway bcon01120
Organism: Burkholderia contaminans (Prokaryotes > Bacteria > Betaproteobacteria > Burkholderia)
Derived from the reference map by orthology, which does not show that the pathway is active here.
Class: Pathway map

Catechol meta-cleavage, catechol => acetyl-CoA / 4-methylcatechol => propanoyl-CoA (module M00569, complete in this genome):
1) Catechol <=> 2-Hydroxymuconate semialdehyde. Catechol + Oxygen <=> 2-Hydroxymuconate semialdehyde (R00816, EC 1.13.11.2). Catalysed by catechol 2,3-dioxygenase: NL30_24615.
2) 2-Hydroxymuconate semialdehyde <=> 2-Hydroxymuconate. 2-Hydroxymuconate semialdehyde + NAD+ + H2O <=> 2-Hydroxymuconate + NADH + H+ (R02762, EC 1.2.1.85). Catalysed by aminomuconate-semialdehyde/2-hydroxymuconate-6-semialdehyde dehydrogenase: NL30_24605.
3) 2-Hydroxymuconate <=> gamma-Oxalocrotonate (R03966, EC 5.3.2.6). Catalysed by 4-oxalocrotonate tautomerase: NL30_02935, NL30_07915, NL30_22620, NL30_24580.
4) gamma-Oxalocrotonate <=> 2-Hydroxy-2,4-pentadienoate. gamma-Oxalocrotonate <=> 2-Hydroxy-2,4-pentadienoate + CO2 (R02602, EC 4.1.1.77). Catalysed by 2-oxo-3-hexenedioate decarboxylase: NL30_24585.
  Alternative to steps 2-4: 2-Hydroxymuconate semialdehyde <=> 2-Hydroxy-2,4-pentadienoate. 2-Hydroxy-2,4-pentadienoate + Formate <=> 2-Hydroxymuconate semialdehyde + H2O (R02604, EC 3.7.1.9). Catalysed by 2-hydroxymuconate-semialdehyde hydrolase: NL30_24575.
5) 2-Hydroxy-2,4-pentadienoate <=> 4-Hydroxy-2-oxopentanoate. 2-Hydroxy-2,4-pentadienoate + H2O <=> 4-Hydroxy-2-oxopentanoate (R02601, EC 4.2.1.80). Catalysed by 2-keto-4-pentenoate hydratase: NL30_34150; 2-oxopent-4-enoate/cis-2-oxohex-4-enoate hydratase: NL30_04140, NL30_24600.
6) 4-Hydroxy-2-oxopentanoate <=> Pyruvate + Acetaldehyde. Acetaldehyde + Pyruvate <=> 4-Hydroxy-2-oxopentanoate (R00750, EC 4.1.3.39). Catalysed by 4-hydroxy 2-oxovalerate aldolase: NL30_34160; 4-hydroxy-2-oxovalerate/4-hydroxy-2-oxohexanoate aldolase: NL30_04130, NL30_24590.
7) Acetaldehyde <=> Acetyl-CoA. Acetaldehyde + CoA + NAD+ <=> Acetyl-CoA + NADH + H+ (R00228, EC 1.2.1.10). Catalysed by acetaldehyde dehydrogenase: NL30_34155; acetaldehyde/propanal dehydrogenase: NL30_04135, NL30_24595.
8) New starting compound: 4-Methylcatechol <=> 2-Hydroxy-5-methyl-cis,cis-muconic semialdehyde. 4-Methylcatechol + Oxygen <=> 2-Hydroxy-5-methyl-cis,cis-muconic semialdehyde (R05295, EC 1.13.11.2). Catalysed by catechol 2,3-dioxygenase: NL30_24615.
9) 2-Hydroxy-5-methyl-cis,cis-muconic semialdehyde <=> 2-Hydroxy-5-methyl-cis,cis-muconate. 2-Hydroxy-5-methyl-cis,cis-muconic semialdehyde + NAD+ + H2O <=> 2-Hydroxy-5-methyl-cis,cis-muconate + NADH + H+ (R05353, EC 1.2.1.85). Catalysed by aminomuconate-semialdehyde/2-hydroxymuconate-6-semialdehyde dehydrogenase: NL30_24605.
10) 2-Hydroxy-5-methyl-cis,cis-muconate <=> 2-Oxo-5-methyl-cis-muconate (R05389, EC 5.3.2.6). Catalysed by 4-oxalocrotonate tautomerase: NL30_02935, NL30_07915, NL30_22620, NL30_24580.
11) 2-Oxo-5-methyl-cis-muconate <=> 2-Hydroxy-cis-hex-2,4-dienoate. 2-Oxo-5-methyl-cis-muconate <=> 2-Hydroxy-cis-hex-2,4-dienoate + CO2 (R05374, EC 4.1.1.77). Catalysed by 2-oxo-3-hexenedioate decarboxylase: NL30_24585.
  Alternative to steps 9-11: 2-Hydroxy-5-methyl-cis,cis-muconic semialdehyde <=> 2-Hydroxy-cis-hex-2,4-dienoate. 2-Hydroxy-5-methyl-cis,cis-muconic semialdehyde + H2O <=> Formate + 2-Hydroxy-cis-hex-2,4-dienoate (R05865, EC 3.7.1.9). Catalysed by 2-hydroxymuconate-semialdehyde hydrolase: NL30_24575.
12) 2-Hydroxy-cis-hex-2,4-dienoate <=> 4-Hydroxy-2-oxohexanoic acid. 2-Hydroxy-cis-hex-2,4-dienoate + H2O <=> 4-Hydroxy-2-oxohexanoic acid (R05864, EC 4.2.1.132). Catalysed by 2-oxopent-4-enoate/cis-2-oxohex-4-enoate hydratase: NL30_04140, NL30_24600.
13) 4-Hydroxy-2-oxohexanoic acid <=> Pyruvate + Propanal. Propanal + Pyruvate <=> 4-Hydroxy-2-oxohexanoic acid (R05298, EC 4.1.3.43). Catalysed by 4-hydroxy-2-oxovalerate/4-hydroxy-2-oxohexanoate aldolase: NL30_04130, NL30_24590.
14) Propanal <=> Propanoyl-CoA. Propanal + NAD+ + CoA <=> Propanoyl-CoA + NADH + H+ (R09097, EC 1.2.1.87). Catalysed by acetaldehyde/propanal dehydrogenase: NL30_04135, NL30_24595.

Pentose phosphate pathway (Pentose phosphate cycle) (module M00004, complete in this genome):
1) beta-D-Glucose 6-phosphate <=> D-Glucono-1,5-lactone 6-phosphate. beta-D-Glucose 6-phosphate + NADP+ <=> D-Glucono-1,5-lactone 6-phosphate + NADPH + H+ (R02736, EC 1.1.1.363, 1.1.1.49). Catalysed by glucose-6-phosphate 1-dehydrogenase: NL30_10990, NL30_16815. Alternatively: beta-D-Glucose 6-phosphate + NAD+ <=> D-Glucono-1,5-lactone 6-phosphate + NADH + H+ (R10907, EC 1.1.1.363). Catalysed by glucose-6-phosphate 1-dehydrogenase: NL30_10990, NL30_16815.
2) D-Glucono-1,5-lactone 6-phosphate <=> 6-Phospho-D-gluconate. D-Glucono-1,5-lactone 6-phosphate + H2O <=> 6-Phospho-D-gluconate (R02035, EC 3.1.1.31). Catalysed by 6-phosphogluconolactonase: NL30_10995; 6-phosphogluconolactonase: NL30_25585, NL30_29655.
3) 6-Phospho-D-gluconate <=> D-Ribulose 5-phosphate. 6-Phospho-D-gluconate + NADP+ <=> D-Ribulose 5-phosphate + CO2 + NADPH + H+ (R01528, EC 1.1.1.44). Catalysed by 6-phosphogluconate dehydrogenase: NL30_07665. Alternatively: 6-Phospho-D-gluconate + NAD+ <=> D-Ribulose 5-phosphate + CO2 + NADH + H+ (R10221, EC 1.1.1.343). Catalysed by 6-phosphogluconate dehydrogenase: NL30_07665.
4) D-Ribulose 5-phosphate <=> D-Xylulose 5-phosphate (R01529, EC 5.1.3.1). Catalysed by ribulose-phosphate 3-epimerase: NL30_20420.
5) From the product of step 3: D-Ribulose 5-phosphate <=> D-Ribose 5-phosphate. D-Ribose 5-phosphate <=> D-Ribulose 5-phosphate (R01056, EC 5.3.1.6). Catalysed by ribose 5-phosphate isomerase A: NL30_15475.
6) D-Ribose 5-phosphate + D-Xylulose 5-phosphate <=> Sedoheptulose 7-phosphate + D-Glyceraldehyde 3-phosphate. Sedoheptulose 7-phosphate + D-Glyceraldehyde 3-phosphate <=> D-Ribose 5-phosphate + D-Xylulose 5-phosphate (R01641, EC 2.2.1.1). Catalysed by transketolase: NL30_20905.
7) Sedoheptulose 7-phosphate + D-Glyceraldehyde 3-phosphate <=> D-Erythrose 4-phosphate + D-Fructose 6-phosphate (R08575, EC 2.2.1.2). Catalysed by transaldolase: NL30_29720.
8) D-Erythrose 4-phosphate + D-Xylulose 5-phosphate <=> D-Fructose 6-phosphate + D-Glyceraldehyde 3-phosphate. D-Fructose 6-phosphate + D-Glyceraldehyde 3-phosphate <=> D-Erythrose 4-phosphate + D-Xylulose 5-phosphate (R01067, EC 2.2.1.1). Catalysed by transketolase: NL30_20905.
9) D-Fructose 6-phosphate <=> alpha-D-Glucose 6-phosphate. alpha-D-Glucose 6-phosphate <=> D-Fructose 6-phosphate (R13199, EC 5.3.1.9). Catalysed by glucose-6-phosphate isomerase: NL30_13215.
10) alpha-D-Glucose 6-phosphate <=> beta-D-Glucose 6-phosphate (R02739, EC 5.3.1.9). Catalysed by glucose-6-phosphate isomerase: NL30_13215.

Benzoate degradation, benzoate => catechol / methylbenzoate => methylcatechol (module M00551, complete in this genome):
1) Benzoate <=> (1R,6S)-1,6-Dihydroxycyclohexa-2,4-diene-1-carboxylate. Benzoate + NADH + H+ + Oxygen <=> (1R,6S)-1,6-Dihydroxycyclohexa-2,4-diene-1-carboxylate + NAD+ (R05621, EC 1.14.12.10). Catalysed by benzoate/toluate 1,2-dioxygenase subunit alpha: NL30_37465; benzoate/toluate 1,2-dioxygenase subunit beta: NL30_37460; benzoate/toluate 1,2-dioxygenase reductase component: NL30_37455.
2) (1R,6S)-1,6-Dihydroxycyclohexa-2,4-diene-1-carboxylate <=> Catechol. (1R,6S)-1,6-Dihydroxycyclohexa-2,4-diene-1-carboxylate + NAD+ <=> Catechol + NADH + CO2 + H+ (R00813, EC 1.3.1.25). Catalysed by dihydroxycyclohexadiene carboxylate dehydrogenase: benD (NL30_37450).
3) New starting compound: Toluate <=> cis-1,2-Dihydroxy-4-methylcyclohexa-3,5-diene-1-carboxylate. Toluate + Oxygen + NADH + H+ <=> cis-1,2-Dihydroxy-4-methylcyclohexa-3,5-diene-1-carboxylate + NAD+ (R05290, EC 1.14.12.-). Catalysed by benzoate/toluate 1,2-dioxygenase subunit alpha: NL30_37465; benzoate/toluate 1,2-dioxygenase subunit beta: NL30_37460; benzoate/toluate 1,2-dioxygenase reductase component: NL30_37455.
4) cis-1,2-Dihydroxy-4-methylcyclohexa-3,5-diene-1-carboxylate <=> 4-Methylcatechol. cis-1,2-Dihydroxy-4-methylcyclohexa-3,5-diene-1-carboxylate + NAD+ <=> 4-Methylcatechol + CO2 + NADH + H+ (R05292, EC 1.3.1.67). Catalysed by dihydroxycyclohexadiene carboxylate dehydrogenase: benD.
5) New starting compound: o-Toluate <=> 1,2-Dihydroxy-6-methylcyclohexa-3,5-dienecarboxylate. o-Toluate + Oxygen + NADH + H+ <=> 1,2-Dihydroxy-6-methylcyclohexa-3,5-dienecarboxylate + NAD+ (R05428, EC 1.14.12.-). Catalysed by benzoate/toluate 1,2-dioxygenase subunit alpha: NL30_37465; benzoate/toluate 1,2-dioxygenase subunit beta: NL30_37460; benzoate/toluate 1,2-dioxygenase reductase component: NL30_37455.
6) 1,2-Dihydroxy-6-methylcyclohexa-3,5-dienecarboxylate <=> 2,3-Dihydroxytoluene. 1,2-Dihydroxy-6-methylcyclohexa-3,5-dienecarboxylate + NAD+ <=> 2,3-Dihydroxytoluene + NADH + CO2 + H+ (R05314, EC 1.3.1.68). Catalysed by dihydroxycyclohexadiene carboxylate dehydrogenase: benD.
7) New starting compound: m-Methylbenzoate <=> 1,6-Dihydroxy-5-methylcyclohexa-2,4-dienecarboxylate. m-Methylbenzoate + NADH + Oxygen + H+ <=> 1,6-Dihydroxy-5-methylcyclohexa-2,4-dienecarboxylate + NAD+ (R05665, EC 1.14.12.-). Catalysed by benzoate/toluate 1,2-dioxygenase subunit alpha: NL30_37465; benzoate/toluate 1,2-dioxygenase subunit beta: NL30_37460; benzoate/toluate 1,2-dioxygenase reductase component: NL30_37455.
8) 1,6-Dihydroxy-5-methylcyclohexa-2,4-dienecarboxylate <=> 2,3-Dihydroxytoluene. 1,6-Dihydroxy-5-methylcyclohexa-2,4-dienecarboxylate + NAD+ <=> 2,3-Dihydroxytoluene + CO2 + NADH + H+ (R05309, EC 1.3.1.-). Catalysed by dihydroxycyclohexadiene carboxylate dehydrogenase: benD.

Methylcitrate cycle (module M00982, complete in this genome):
1) Oxaloacetate + Propanoyl-CoA <=> 2-Methylcitrate. 2-Methylcitrate + CoA <=> Propanoyl-CoA + Oxaloacetate + H2O (R00931, EC 2.3.3.5). Catalysed by 2-methylcitrate synthase: NL30_17385.
2) 2-Methylcitrate <=> 2-Methyl-trans-aconitate. 2-Methylcitrate <=> 2-Methyl-trans-aconitate + H2O (R11263, EC 4.2.1.117). Catalysed by 2-methylcitrate dehydratase (2-methyl-trans-aconitate forming): NL30_17380.
3) 2-Methyl-trans-aconitate <=> (Z)-But-2-ene-1,2,3-tricarboxylate (R11264, EC 5.3.3.-). Catalysed by 2-methylaconitate isomerase: NL30_17375.
  Alternative to steps 2-3: 2-Methylcitrate <=> (Z)-But-2-ene-1,2,3-tricarboxylate. 2-Methylcitrate <=> (Z)-But-2-ene-1,2,3-tricarboxylate + H2O (R04424, EC 4.2.1.79). Catalysed by 2-methylcitrate dehydratase: prpD (NL30_07550).
4) (Z)-But-2-ene-1,2,3-tricarboxylate <=> (2S,3R)-3-Hydroxybutane-1,2,3-tricarboxylate. (2S,3R)-3-Hydroxybutane-1,2,3-tricarboxylate <=> (Z)-But-2-ene-1,2,3-tricarboxylate + H2O (R04425, EC 4.2.1.99). Catalysed by aconitate hydratase 2 / 2-methylisocitrate dehydratase: NL30_02880; aconitate hydratase A / 2-methylisocitrate dehydratase: acnA (NL30_07555).
5) (2S,3R)-3-Hydroxybutane-1,2,3-tricarboxylate <=> Succinate. (2S,3R)-3-Hydroxybutane-1,2,3-tricarboxylate <=> Pyruvate + Succinate (R00409, EC 4.1.3.30). Catalysed by isocitrate/methylisocitrate lyase: NL30_01080, NL30_12565; methylisocitrate lyase: prpB (NL30_17390).
6) Succinate <=> Fumarate. Quinone + Succinate <=> Hydroquinone + Fumarate (R02164, EC 1.3.5.1). Catalysed by succinate dehydrogenase flavoprotein subunit: NL30_07515; succinate dehydrogenase iron-sulfur subunit: sdhB (NL30_07510); succinate dehydrogenase cytochrome b subunit: NL30_07525; succinate dehydrogenase membrane anchor subunit: NL30_07520.
7) Fumarate <=> (S)-Malate. (S)-Malate <=> Fumarate + H2O (R01082, EC 4.2.1.2). Catalysed by fumarate hydratase, class I: NL30_25500; fumarate hydratase, class II: NL30_10210.
8) (S)-Malate <=> Oxaloacetate. (S)-Malate + NAD+ <=> Oxaloacetate + NADH + H+ (R00342, EC 1.1.1.37). Catalysed by malate dehydrogenase: NL30_07535. Alternatively: (S)-Malate + Quinone <=> Oxaloacetate + Hydroquinone (R00361, EC 1.1.5.4). Catalysed by malate dehydrogenase (quinone): NL30_24515.

Trans-cinnamate degradation, trans-cinnamate => acetyl-CoA (module M00545, complete in this genome):
1) trans-Cinnamate <=> cis-3-(3-Carboxyethenyl)-3,5-cyclohexadiene-1,2-diol. trans-Cinnamate + Oxygen + NADH + H+ <=> cis-3-(3-Carboxyethenyl)-3,5-cyclohexadiene-1,2-diol + NAD+ (R06783, EC 1.14.12.19). Catalysed by 3-phenylpropionate/trans-cinnamate dioxygenase ferredoxin reductase component: NL30_02850, NL30_26495; 3-phenylpropionate/trans-cinnamate dioxygenase ferredoxin component: NL30_02790, NL30_26500.
2) cis-3-(3-Carboxyethenyl)-3,5-cyclohexadiene-1,2-diol <=> trans-2,3-Dihydroxycinnamate. Reaction R06785. No gene is listed for this step.
3) From the substrate of step 1: trans-Cinnamate => trans-3-Hydroxycinnamate. Reaction R06781. No gene is listed for this step.
4) trans-3-Hydroxycinnamate <=> trans-2,3-Dihydroxycinnamate. trans-3-Hydroxycinnamate + Oxygen + NADH + H+ <=> trans-2,3-Dihydroxycinnamate + H2O + NAD+ (R06787, EC 1.14.13.127). Catalysed by 3-(3-hydroxy-phenyl)propionate hydroxylase: NL30_10610, NL30_11700, NL30_35890.
5) trans-2,3-Dihydroxycinnamate <=> 2-Hydroxy-6-ketononatrienedioate. trans-2,3-Dihydroxycinnamate + Oxygen <=> 2-Hydroxy-6-ketononatrienedioate (R06788, EC 1.13.11.16). Catalysed by 2,3-dihydroxyphenylpropionate 1,2-dioxygenase: mhpB (NL30_34145).
6) 2-Hydroxy-6-ketononatrienedioate <=> 2-Hydroxy-2,4-pentadienoate. 2-Hydroxy-6-ketononatrienedioate + H2O <=> 2-Hydroxy-2,4-pentadienoate + Fumarate (R06789, EC 3.7.1.14). Catalysed by 2-hydroxy-6-oxonona-2,4-dienedioate hydrolase: NL30_34170.
7) 2-Hydroxy-2,4-pentadienoate <=> 4-Hydroxy-2-oxopentanoate. Reaction R02601 (NL30_34150, NL30_04140, NL30_24600), as in step 5 of module M00569.
8) 4-Hydroxy-2-oxopentanoate <=> Acetaldehyde. Reaction R00750 (NL30_34160, NL30_04130, NL30_24590), as in step 6 of module M00569.
9) Acetaldehyde <=> Acetyl-CoA. Reaction R00228 (NL30_34155, NL30_04135, NL30_24595), as in step 7 of module M00569.

Nicotinate degradation, nicotinate => fumarate (module M00622, complete in this genome):
1) Nicotinate <=> 6-Hydroxynicotinate. Nicotinate + H2O + 2 Ferricytochrome <=> 6-Hydroxynicotinate + 2 Ferrocytochrome + 2 H+ (R09473, EC 1.17.2.1). Catalysed by nicotinate dehydrogenase subunit A: NL30_06900, NL30_31255; nicotinate dehydrogenase subunit B: NL30_06895, NL30_06930, NL30_31260.
2) 6-Hydroxynicotinate <=> 2,5-Dihydroxypyridine. 6-Hydroxynicotinate + NADH + Oxygen + H+ <=> 2,5-Dihydroxypyridine + NAD+ + CO2 + H2O (R08764, EC 1.14.13.114). Catalysed by 6-hydroxynicotinate 3-monooxygenase: NL30_06905.
3) 2,5-Dihydroxypyridine <=> N-Formylmaleamic acid. 2,5-Dihydroxypyridine + Oxygen <=> N-Formylmaleamic acid (R09125, EC 1.13.11.9). Catalysed by 2,5-dihydroxypyridine 5,6-dioxygenase: NL30_06920.
4) N-Formylmaleamic acid <=> Maleamate. N-Formylmaleamic acid + H2O <=> Maleamate + Formate (R09126, EC 3.5.1.106). Catalysed by N-formylmaleamate deformylase: NL30_06915.
5) Maleamate <=> Maleic acid. Maleic acid + Ammonia <=> Maleamate + H2O (R03540, EC 3.5.1.107). Catalysed by maleamate amidohydrolase: NL30_06925.
6) Maleic acid <=> Fumarate (R01087, EC 5.2.1.1). Catalysed by maleate isomerase: NL30_06910.

Homoprotocatechuate degradation, homoprotocatechuate => 2-oxohept-3-enedioate (module M00533, complete in this genome):
1) 3,4-Dihydroxyphenylacetate <=> 2-Hydroxy-5-carboxymethylmuconate semialdehyde. 3,4-Dihydroxyphenylacetate + Oxygen <=> 2-Hydroxy-5-carboxymethylmuconate semialdehyde (R03303, EC 1.13.11.15). Catalysed by 3,4-dihydroxyphenylacetate 2,3-dioxygenase: NL30_05815.
2) 2-Hydroxy-5-carboxymethylmuconate semialdehyde <=> 5-Carboxymethyl-2-hydroxymuconate. 2-Hydroxy-5-carboxymethylmuconate semialdehyde + NAD+ + H2O <=> 5-Carboxymethyl-2-hydroxymuconate + NADH + H+ (R04418, EC 1.2.1.60). Catalysed by 5-carboxymethyl-2-hydroxymuconic-semialdehyde dehydrogenase: NL30_05820.
3) 5-Carboxymethyl-2-hydroxymuconate <=> 5-Carboxy-2-oxohept-3-enedioate (R04379, EC 5.3.3.10). Catalysed by 5-carboxymethyl-2-hydroxymuconate isomerase: NL30_05810, NL30_17460.
4) 5-Carboxy-2-oxohept-3-enedioate <=> 2-Hydroxyhepta-2,4-dienedioate. 5-Carboxy-2-oxohept-3-enedioate <=> 2-Hydroxyhepta-2,4-dienedioate + CO2 (R04380, EC 4.1.1.68). Catalysed by 5-oxopent-3-ene-1,2,5-tricarboxylate decarboxylase / 2-hydroxyhepta-2,4-diene-1,7-dioate isomerase: NL30_05825, NL30_05830.
5) 2-Hydroxyhepta-2,4-dienedioate <=> 2-Oxohept-3-enedioate. 2-Oxohept-3-enedioate <=> 2-Hydroxyhepta-2,4-dienedioate (R04134, EC 5.3.3.-). Catalysed by 5-oxopent-3-ene-1,2,5-tricarboxylate decarboxylase / 2-hydroxyhepta-2,4-diene-1,7-dioate isomerase: NL30_05825, NL30_05830.

Entner-Doudoroff pathway, glucose-6P => glyceraldehyde-3P + pyruvate (module M00008, complete in this genome):
1) beta-D-Glucose 6-phosphate <=> D-Glucono-1,5-lactone 6-phosphate. Reaction R02736 (NL30_10990, NL30_16815), as in step 1 of module M00004.
2) D-Glucono-1,5-lactone 6-phosphate <=> 6-Phospho-D-gluconate. Reaction R02035 (NL30_10995, NL30_25585, NL30_29655), as in step 2 of module M00004.
3) 6-Phospho-D-gluconate <=> 2-Dehydro-3-deoxy-6-phospho-D-gluconate. 6-Phospho-D-gluconate <=> 2-Dehydro-3-deoxy-6-phospho-D-gluconate + H2O (R02036, EC 4.2.1.12). Catalysed by phosphogluconate dehydratase: NL30_20800.
4) 2-Dehydro-3-deoxy-6-phospho-D-gluconate <=> D-Glyceraldehyde 3-phosphate + Pyruvate (R05605, EC 4.1.2.14). Catalysed by 2-dehydro-3-deoxyphosphogluconate aldolase / (4S)-4-hydroxy-2-oxoglutarate aldolase: NL30_20795.

Assimilatory sulfate reduction, sulfate => H2S (module M00176, complete in this genome):
1) Sulfate <=> Adenylyl sulfate. ATP + Sulfate <=> Diphosphate + Adenylyl sulfate (R00529, EC 2.7.7.4). Catalysed by bifunctional enzyme CysN/CysC: NL30_25600; sulfate adenylyltransferase subunit 1: NL30_30600; sulfate adenylyltransferase subunit 2: NL30_25605, NL30_30605.
2) Adenylyl sulfate <=> 3'-Phosphoadenylyl sulfate. ATP + Adenylyl sulfate <=> ADP + 3'-Phosphoadenylyl sulfate (R00509, EC 2.7.1.25). Catalysed by adenylylsulfate kinase: NL30_11875; bifunctional enzyme CysN/CysC: NL30_25600.
3) 3'-Phosphoadenylyl sulfate <=> Sulfite. Thioredoxin + 3'-Phosphoadenylyl sulfate <=> Thioredoxin disulfide + Sulfite + Adenosine 3',5'-bisphosphate (R02021, EC 1.8.4.8). Catalysed by phosphoadenosine phosphosulfate reductase: NL30_30610.
4) Sulfite <=> Hydrogen sulfide. Hydrogen sulfide + 3 NADP+ + 3 H2O <=> Sulfite + 3 NADPH + 3 H+ (R00858, EC 1.8.1.2). Catalysed by sulfite reductase (NADPH) flavoprotein alpha-component: NL30_03745; sulfite reductase (NADPH) hemoprotein beta-component: NL30_03785, NL30_30620.

Catechol ortho-cleavage, catechol => 3-oxoadipate (module M00568, complete in this genome):
1) Catechol <=> cis,cis-Muconate. Catechol + Oxygen <=> cis,cis-Muconate (R00817, EC 1.13.11.1). Catalysed by catechol 1,2-dioxygenase: NL30_21780, NL30_37470.
2) cis,cis-Muconate <=> (S)-5-Oxo-2,5-dihydrofuran-2-acetate (R06989, EC 5.5.1.1). Catalysed by muconate cycloisomerase: NL30_21775, NL30_37475.
3) (S)-5-Oxo-2,5-dihydrofuran-2-acetate <=> 2-Oxo-2,3-dihydrofuran-5-acetate (R06990, EC 5.3.3.4). Catalysed by muconolactone D-isomerase: NL30_21785.
4) 2-Oxo-2,3-dihydrofuran-5-acetate <=> 3-Oxoadipate. 2-Oxo-2,3-dihydrofuran-5-acetate + H2O <=> 3-Oxoadipate (R02991, EC 3.1.1.24). Catalysed by 3-oxoadipate enol-lactonase: NL30_25175.

Dissimilatory nitrate reduction, nitrate => ammonia (module M00530, complete in this genome):
1) Nitrate <=> Nitrite. Nitrite + Acceptor + H2O <=> Nitrate + Reduced acceptor (R00798, EC 1.7.99.-). Catalysed by nitrate reductase / nitrite oxidoreductase, alpha subunit: narZ (NL30_31060); nitrate reductase / nitrite oxidoreductase, beta subunit: narH (NL30_31055); nitrate reductase gamma subunit: NL30_31045. Alternatively: Nitrate + Hydroquinone <=> Nitrite + Quinone + H2O (R09497, EC 1.7.5.1). Catalysed by nitrate reductase / nitrite oxidoreductase, alpha subunit: narZ; nitrate reductase / nitrite oxidoreductase, beta subunit: narH; nitrate reductase gamma subunit: NL30_31045.
2) Nitrite <=> Ammonia. Ammonia + 3 NAD+ + 2 H2O <=> Nitrite + 3 NADH + 3 H+ (R00787, EC 1.7.1.15). Catalysed by nitrite reductase (NADH) large subunit: NL30_03735; nitrite reductase (NADH) small subunit: NL30_03740.

Benzene degradation, benzene => catechol (module M00548, complete in this genome):
1) Benzene <=> Phenol. Benzene + Oxygen + NADH + H+ <=> Phenol + NAD+ + H2O (R10042, EC 1.14.13.244). Catalysed by phenol/toluene 2-monooxygenase (NADH) P3/A3: NL30_24635; phenol/toluene 2-monooxygenase (NADH) P1/A1: NL30_24645; phenol/toluene 2-monooxygenase (NADH) P2/A2: NL30_24640; phenol/toluene 2-monooxygenase (NADH) P4/A4: NL30_24630; phenol/toluene 2-monooxygenase (NADH) P5/A5: NL30_24625; phenol/toluene 2-monooxygenase (NADH) P0/A0: NL30_24650.
2) Phenol <=> Catechol. Phenol + Oxygen + NADH + H+ <=> Catechol + NAD+ + H2O (R10043, EC 1.14.13.244). Catalysed by phenol/toluene 2-monooxygenase (NADH) P3/A3: NL30_24635; phenol/toluene 2-monooxygenase (NADH) P1/A1: NL30_24645; phenol/toluene 2-monooxygenase (NADH) P2/A2: NL30_24640; phenol/toluene 2-monooxygenase (NADH) P4/A4: NL30_24630; phenol/toluene 2-monooxygenase (NADH) P5/A5: NL30_24625; phenol/toluene 2-monooxygenase (NADH) P0/A0: NL30_24650.

Anthranilate degradation, anthranilate => catechol (module M00637, complete in this genome):
1) Anthranilate <=> Catechol. Anthranilate + Oxygen + NADH + H+ <=> Catechol + Ammonia + CO2 + NAD+ (R00823, EC 1.14.12.1). Catalysed by anthranilate 1,2-dioxygenase large subunit: NL30_21760; anthranilate 1,2-dioxygenase small subunit: NL30_21755; anthranilate 1,2-dioxygenase ferredoxin component: NL30_21750; anthranilate 1,2-dioxygenase ferredoxin reductase component: NL30_21745. Alternatively: Anthranilate + Oxygen + NADPH + H+ <=> Catechol + Ammonia + CO2 + NADP+ (R00825, EC 1.14.12.1). Catalysed by anthranilate 1,2-dioxygenase large subunit: NL30_21760; anthranilate 1,2-dioxygenase small subunit: NL30_21755; anthranilate 1,2-dioxygenase ferredoxin component: NL30_21750; anthranilate 1,2-dioxygenase ferredoxin reductase component: NL30_21745.

Phosphate acetyltransferase-acetate kinase pathway, acetyl-CoA => acetate (module M00579, complete in this genome):
1) Acetyl-CoA <=> Acetyl phosphate. Acetyl-CoA + Orthophosphate <=> CoA + Acetyl phosphate (R00230, EC 2.3.1.8). Catalysed by phosphate acetyltransferase: NL30_06715, NL30_23095, NL30_32105.
2) Acetyl phosphate <=> Acetate. ATP + Acetate <=> ADP + Acetyl phosphate (R00315, EC 2.7.2.1). Catalysed by acetate kinase: NL30_23090, NL30_32130.

Reductive pentose phosphate cycle (Calvin cycle) (module M00165, partly present):
1) CO2 + D-Ribulose 1,5-bisphosphate <=> 3-Phospho-D-glycerate. Reaction R00024. No gene is listed for this step.
2) 3-Phospho-D-glycerate <=> 3-Phospho-D-glyceroyl phosphate. ATP + 3-Phospho-D-glycerate <=> ADP + 3-Phospho-D-glyceroyl phosphate (R01512, EC 2.7.2.3). Catalysed by phosphoglycerate kinase: NL30_26210.
3) 3-Phospho-D-glyceroyl phosphate <=> D-Glyceraldehyde 3-phosphate. D-Glyceraldehyde 3-phosphate + Orthophosphate + NAD+ <=> 3-Phospho-D-glyceroyl phosphate + NADH + H+ (R01061, EC 1.2.1.12). Catalysed by glyceraldehyde 3-phosphate dehydrogenase (phosphorylating): gapA (NL30_20900).
4) D-Glyceraldehyde 3-phosphate <=> Glycerone phosphate (R01015, EC 5.3.1.1). Catalysed by triosephosphate isomerase (TIM): NL30_29300.
5) D-Glyceraldehyde 3-phosphate + Glycerone phosphate <=> D-Fructose 1,6-bisphosphate. D-Fructose 1,6-bisphosphate <=> Glycerone phosphate + D-Glyceraldehyde 3-phosphate (R01068, EC 4.1.2.13). Catalysed by fructose-bisphosphate aldolase, class I: NL30_00855; fructose-bisphosphate aldolase, class II: NL30_26200.
6) D-Fructose 1,6-bisphosphate <=> D-Fructose 6-phosphate. D-Fructose 1,6-bisphosphate + H2O <=> D-Fructose 6-phosphate + Orthophosphate (R00762, EC 3.1.3.11). Catalysed by fructose-1,6-bisphosphatase I: NL30_10595.
7) D-Fructose 6-phosphate + D-Glyceraldehyde 3-phosphate <=> D-Erythrose 4-phosphate + D-Xylulose 5-phosphate. Reaction R01067 (NL30_20905), as in step 8 of module M00004.
8) D-Erythrose 4-phosphate + Glycerone phosphate <=> Sedoheptulose 1,7-bisphosphate. Sedoheptulose 1,7-bisphosphate <=> Glycerone phosphate + D-Erythrose 4-phosphate (R01829, EC 4.1.2.13). Catalysed by fructose-bisphosphate aldolase, class I: NL30_00855; fructose-bisphosphate aldolase, class II: NL30_26200.
9) From the product of step 7: D-Erythrose 4-phosphate + D-Fructose 6-phosphate <=> Sedoheptulose 7-phosphate + D-Glyceraldehyde 3-phosphate. Reaction R08575 (NL30_29720), as in step 7 of module M00004.
10) From the product of step 8: Sedoheptulose 1,7-bisphosphate <=> Sedoheptulose 7-phosphate. Reaction R01845. No gene is listed for this step.
11) Sedoheptulose 7-phosphate + D-Glyceraldehyde 3-phosphate <=> D-Ribose 5-phosphate + D-Xylulose 5-phosphate. Reaction R01641 (NL30_20905), as in step 6 of module M00004.
12) D-Ribose 5-phosphate <=> D-Ribulose 5-phosphate. Reaction R01056 (NL30_15475), as in step 5 of module M00004.
13) From the product of step 11: D-Xylulose 5-phosphate <=> D-Ribulose 5-phosphate. Reaction R01529 (NL30_20420), as in step 4 of module M00004.
14) D-Ribulose 5-phosphate <=> D-Ribulose 1,5-bisphosphate. Reaction R01523. No gene is listed for this step.

Reductive citrate cycle (Arnon-Buchanan cycle) (module M00173, partly present):
1) Acetyl-CoA <=> Pyruvate. Reaction R01196 or R10866. No gene is listed for this step.
2) Pyruvate <=> Phosphoenolpyruvate. ATP + Pyruvate + H2O <=> AMP + Phosphoenolpyruvate + Orthophosphate (R00199, EC 2.7.9.2). Catalysed by pyruvate, water dikinase: NL30_12790, NL30_32310.
3) Phosphoenolpyruvate <=> Oxaloacetate. Orthophosphate + Oxaloacetate <=> H2O + Phosphoenolpyruvate + CO2 (R00345, EC 4.1.1.31). Catalysed by phosphoenolpyruvate carboxylase: NL30_30375.
  Alternative to steps 2-3: Pyruvate <=> Oxaloacetate. ATP + Pyruvate + HCO3- <=> ADP + Orthophosphate + Oxaloacetate (R00344, EC 6.4.1.1). Catalysed by pyruvate carboxylase: NL30_33305.
4) Oxaloacetate <=> (S)-Malate. Reaction R00342 (NL30_07535), as in step 8 of module M00982.
5) (S)-Malate <=> Fumarate. Reaction R01082 (NL30_25500, NL30_10210), as in step 7 of module M00982.
6) Fumarate <=> Succinate. Reaction R02164 (NL30_07515, sdhB, NL30_07525, NL30_07520), as in step 6 of module M00982.
7) Succinate <=> Succinyl-CoA. ATP + Succinate + CoA <=> ADP + Orthophosphate + Succinyl-CoA (R00405, EC 6.2.1.5). Catalysed by succinyl-CoA synthetase alpha subunit: NL30_26300; succinyl-CoA synthetase beta subunit: sucC (NL30_26305).
8) Succinyl-CoA <=> 2-Oxoglutarate. Reaction R01197. No gene is listed for this step.
9) 2-Oxoglutarate <=> Isocitrate. Isocitrate + NADP+ <=> 2-Oxoglutarate + CO2 + NADPH + H+ (R00267, EC 1.1.1.42). Catalysed by isocitrate dehydrogenase: NL30_30865, NL30_30870.
10) Isocitrate <=> cis-Aconitate. Isocitrate <=> cis-Aconitate + H2O (R01900, EC 4.2.1.3). Catalysed by aconitate hydratase: acnA; aconitate hydratase 2 / 2-methylisocitrate dehydratase: NL30_02880.
11) cis-Aconitate <=> Citrate. Citrate <=> cis-Aconitate + H2O (R01325, EC 4.2.1.3). Catalysed by aconitate hydratase: acnA; aconitate hydratase 2 / 2-methylisocitrate dehydratase: NL30_02880.
12) Citrate <=> (3S)-Citryl-CoA. Reaction R01322. No gene is listed for this step.
13) (3S)-Citryl-CoA <=> Oxaloacetate + Acetyl-CoA. Reaction R00354. No gene is listed for this step.

Phenylacetate degradation, phenylaxetate => acetyl-CoA/succinyl-CoA (module M00878, partly present):
1) Phenylacetic acid <=> Phenylacetyl-CoA. ATP + Phenylacetic acid + CoA <=> AMP + Diphosphate + Phenylacetyl-CoA (R02539, EC 6.2.1.30). Catalysed by phenylacetate-CoA ligase: NL30_03625, NL30_20440.
2) Phenylacetyl-CoA <=> 2-(1,2-Epoxy-1,2-dihydrophenyl)acetyl-CoA. Phenylacetyl-CoA + Oxygen + NADPH + H+ <=> 2-(1,2-Epoxy-1,2-dihydrophenyl)acetyl-CoA + H2O + NADP+ (R09838, EC 1.14.13.149). Catalysed by ring-1,2-phenylacetyl-CoA epoxidase subunit PaaA: NL30_18210; ring-1,2-phenylacetyl-CoA epoxidase subunit PaaB: NL30_18215; ring-1,2-phenylacetyl-CoA epoxidase subunit PaaC: NL30_18220; ring-1,2-phenylacetyl-CoA epoxidase subunit PaaD: NL30_18225; ring-1,2-phenylacetyl-CoA epoxidase subunit PaaE: NL30_18230.
3) 2-(1,2-Epoxy-1,2-dihydrophenyl)acetyl-CoA <=> 2-Oxepin-2(3H)-ylideneacetyl-CoA (R09837, EC 5.3.3.18). Catalysed by 2-(1,2-epoxy-1,2-dihydrophenyl)acetyl-CoA isomerase: NL30_20450.
4) 2-Oxepin-2(3H)-ylideneacetyl-CoA <=> 3-Oxo-5,6-dehydrosuberyl-CoA semialdehyde. Reaction R09836. No gene is listed for this step.
5) 3-Oxo-5,6-dehydrosuberyl-CoA semialdehyde <=> 3-Oxo-5,6-dehydrosuberyl-CoA. Reaction R09820. No gene is listed for this step.
6) 3-Oxo-5,6-dehydrosuberyl-CoA <=> 5-Carboxy-2-pentenoyl-CoA. 3-Oxo-5,6-dehydrosuberyl-CoA + CoA <=> 5-Carboxy-2-pentenoyl-CoA + Acetyl-CoA (R09839, EC 2.3.1.223). Catalysed by 2-(1,2-epoxy-1,2-dihydrophenyl)acetyl-CoA isomerase: NL30_20450.
7) 5-Carboxy-2-pentenoyl-CoA <=> (3S)-3-Hydroxyadipyl-CoA. 5-Carboxy-2-pentenoyl-CoA + H2O <=> (3S)-3-Hydroxyadipyl-CoA (R06942, EC 4.2.1.17). Catalysed by enoyl-CoA hydratase: NL30_20465.
8) (3S)-3-Hydroxyadipyl-CoA <=> 3-Oxoadipyl-CoA. (3S)-3-Hydroxyadipyl-CoA + NAD+ <=> 3-Oxoadipyl-CoA + NADH + H+ (R06941, EC 1.1.1.157). Catalysed by 3-hydroxybutyryl-CoA dehydrogenase: NL30_03620, NL30_22570, NL30_31585.
9) 3-Oxoadipyl-CoA <=> Succinyl-CoA. Succinyl-CoA + Acetyl-CoA <=> CoA + 3-Oxoadipyl-CoA (R00829, EC 2.3.1.16, 2.3.1.174). Catalysed by acetyl-CoA acyltransferase: NL30_26680; 3-oxoadipyl-CoA thiolase: NL30_16700, NL30_20455.

Formaldehyde assimilation, serine pathway (module M00346, partly present):
1) Glycine <=> L-Serine. 5,10-Methylenetetrahydrofolate + Glycine + H2O <=> Tetrahydrofolate + L-Serine (R00945, EC 2.1.2.1). Catalysed by glycine hydroxymethyltransferase: glyA (NL30_00885), glyA (NL30_11775), glyA (NL30_23660), glyA (NL30_35845).
2) L-Serine <=> Hydroxypyruvate. Reaction R00588. No gene is listed for this step.
3) Hydroxypyruvate <=> D-Glycerate. D-Glycerate + NAD+ <=> Hydroxypyruvate + NADH + H+ (R01388, EC 1.1.1.29, 1.1.1.81). Catalysed by glycerate dehydrogenase: NL30_14580; glyoxylate/hydroxypyruvate/2-ketogluconate reductase: NL30_10135, NL30_14190; glyoxylate/hydroxypyruvate reductase: NL30_27885, NL30_32455.
4) D-Glycerate <=> 2-Phospho-D-glycerate. D-Glycerate + ATP <=> 2-Phospho-D-glycerate + ADP (R08572, EC 2.7.1.165). Catalysed by glycerate 2-kinase: NL30_13165.
5) 2-Phospho-D-glycerate <=> Phosphoenolpyruvate. 2-Phospho-D-glycerate <=> Phosphoenolpyruvate + H2O (R00658, EC 4.2.1.11). Catalysed by enolase 1/2/3: eno (NL30_12240).
6) Phosphoenolpyruvate <=> Oxaloacetate. Reaction R00345 (NL30_30375), as in step 3 of module M00173.
7) Oxaloacetate <=> (S)-Malate. Reaction R00342 (NL30_07535), as in step 8 of module M00982.
8) (S)-Malate <=> L-Malyl-CoA. Reaction R01256. No gene is listed for this step.
9) L-Malyl-CoA <=> Glyoxylate. Reaction R00473. No gene is listed for this step.
10) Glyoxylate <=> Glycine. Reaction R00588. No gene is listed for this step.

Ectoine biosynthesis, aspartate => ectoine (module M00033, partly present):
1) L-Aspartate <=> 4-Phospho-L-aspartate. ATP + L-Aspartate <=> ADP + 4-Phospho-L-aspartate (R00480, EC 2.7.2.4). Catalysed by aspartate kinase: NL30_12410.
2) 4-Phospho-L-aspartate <=> L-Aspartate 4-semialdehyde. L-Aspartate 4-semialdehyde + Orthophosphate + NADP+ <=> 4-Phospho-L-aspartate + NADPH + H+ (R02291, EC 1.2.1.11). Catalysed by aspartate-semialdehyde dehydrogenase: NL30_07425, NL30_36040.
3) L-Aspartate 4-semialdehyde <=> L-2,4-Diaminobutanoate. L-Glutamate + L-Aspartate 4-semialdehyde <=> 2-Oxoglutarate + L-2,4-Diaminobutanoate (R06977, EC 2.6.1.76). Catalysed by diaminobutyrate-2-oxoglutarate transaminase: NL30_34430.
4) L-2,4-Diaminobutanoate <=> N(gamma)-Acetyldiaminobutyrate. Reaction R06978. No gene is listed for this step.
5) N(gamma)-Acetyldiaminobutyrate <=> Ectoine. Reaction R06979. No gene is listed for this step.

Galacturonate degradation, bacteria, galacturonate => pyruvate + glyceraldehyde-3P (module M00631, partly present):
1) D-Galacturonate <=> D-Tagaturonate. Reaction R01983. No gene is listed for this step.
2) D-Tagaturonate <=> D-Altronate. D-Altronate + NAD+ <=> D-Tagaturonate + NADH + H+ (R02555, EC 1.1.1.58). Catalysed by tagaturonate reductase: NL30_32615.
3) D-Altronate <=> 2-Dehydro-3-deoxy-D-gluconate. Reaction R01540. No gene is listed for this step.
4) 2-Dehydro-3-deoxy-D-gluconate <=> 2-Dehydro-3-deoxy-6-phospho-D-gluconate. ATP + 2-Dehydro-3-deoxy-D-gluconate <=> ADP + 2-Dehydro-3-deoxy-6-phospho-D-gluconate (R01541, EC 2.7.1.45). Catalysed by 2-dehydro-3-deoxygluconokinase: NL30_13930, NL30_14180.
5) 2-Dehydro-3-deoxy-6-phospho-D-gluconate <=> Pyruvate + D-Glyceraldehyde 3-phosphate. Reaction R05605 (NL30_20795), as in step 4 of module M00008.

Toluene degradation, toluene => benzoate (module M00538, partly present):
1) Toluene <=> Benzyl alcohol. Benzyl alcohol + 2 Oxidized ferredoxin + H2O <=> Toluene + Oxygen + 2 Reduced ferredoxin + 2 H+ (R02550, EC 1.14.13.-). Catalysed by toluene monooxygenase system protein A: NL30_24535; toluene monooxygenase system protein B: NL30_24540; toluene monooxygenase system ferredoxin subunit: NL30_24545; toluene monooxygenase system protein D: NL30_24550; toluene monooxygenase system protein E: NL30_24555; toluene monooxygenase electron transfer component: NL30_24560.
2) Benzyl alcohol <=> Benzaldehyde. Reaction R01763. No gene is listed for this step.
3) Benzaldehyde <=> Benzoate. Benzaldehyde + NAD+ + H2O <=> Benzoate + NADH + H+ (R01419, EC 1.2.1.28). Catalysed by benzaldehyde dehydrogenase (NAD): NL30_24440, NL30_25995.

Sulfur oxidation, tetrathionate intermediate (S4I) pathway, thiosulfate => sulfur + sulfate + thiosulfate (module M00984, partly present):
1) Thiosulfate <=> Tetrathionate. 2 Thiosulfate + Decylubiquinone <=> Tetrathionate + Decylubiquinol (R07177, EC 1.8.5.2). Catalysed by thiosulfate dehydrogenase (quinone) large subunit: NL30_23125. Alternatively: 2 Thiosulfate + 2 Ferricytochrome c <=> Tetrathionate + 2 Ferrocytochrome c (R00029, EC 1.8.2.2). Catalysed by thiosulfate dehydrogenase: NL30_00350.
2) Tetrathionate <=> Sulfur + Thiosulfate + Sulfate. Reaction R13400. No gene is listed for this step.

Dimethylsulfoniopropionate (DMSP) degradation, demethylation pathway, DMSP => methanethiol (module M00990, partly present):
1) S,S-Dimethyl-beta-propiothetin <=> 3-(Methylthio)propanoate. Reaction R10333. No gene is listed for this step.
2) 3-(Methylthio)propanoate <=> 3-(Methylthio)propanoyl-CoA. ATP + 3-(Methylthio)propanoate + CoA <=> AMP + Diphosphate + 3-(Methylthio)propanoyl-CoA (R10820, EC 6.2.1.44). Catalysed by 3-(methylthio)propionyl---CoA ligase: NL30_05500, NL30_13265.
3) 3-(Methylthio)propanoyl-CoA <=> 3-(Methylthio)acryloyl-CoA. 3-(Methylthio)propanoyl-CoA + Acceptor <=> 3-(Methylthio)acryloyl-CoA + Reduced acceptor (R11130, EC 1.3.99.41). Catalysed by 3-(methylsulfanyl)propanoyl-CoA dehydrogenase: NL30_26690, NL30_31600.
4) 3-(Methylthio)acryloyl-CoA <=> Methanethiol + Acetaldehyde. Reaction R10936. No gene is listed for this step.

Further reactions:
  Acetyl-CoA <=> Malonyl-CoA. ATP + Acetyl-CoA + HCO3- <=> ADP + Orthophosphate + Malonyl-CoA (R00742, EC 6.4.1.2). Catalysed by acetyl-CoA carboxylase, biotin carboxylase subunit: NL30_21070; acetyl-CoA carboxylase carboxyl transferase subunit alpha: NL30_12400; acetyl-CoA carboxylase carboxyl transferase subunit beta: NL30_07385; acetyl-CoA carboxylase biotin carboxyl carrier protein: NL30_21065.
  3-Hydroxypropionyl-CoA <=> Propenoyl-CoA. 3-Hydroxypropionyl-CoA <=> Propenoyl-CoA + H2O (R03045, EC 4.2.1.17). Catalysed by enoyl-CoA hydratase: NL30_20465.
  Propenoyl-CoA <=> Propanoyl-CoA. Propanoyl-CoA + NADP+ <=> Propenoyl-CoA + NADPH + H+ (R00919, EC 1.3.1.-). Catalysed by acrylyl-CoA reductase (NADPH): NL30_16795.
  3-Methylfumaryl-CoA <=> (3S)-Citramalyl-CoA. 3-Methylfumaryl-CoA + H2O <=> (3S)-Citramalyl-CoA (R09282, EC 4.2.1.153). Catalysed by 3-methylfumaryl-CoA hydratase: NL30_33755, NL30_35120.
  Crotonoyl-CoA <=> (S)-3-Hydroxybutanoyl-CoA. (S)-3-Hydroxybutanoyl-CoA <=> Crotonoyl-CoA + H2O (R03026, EC 4.2.1.17). Catalysed by enoyl-CoA hydratase: NL30_20465.
  (S)-3-Hydroxybutanoyl-CoA <=> Acetoacetyl-CoA. (S)-3-Hydroxybutanoyl-CoA + NAD+ <=> Acetoacetyl-CoA + NADH + H+ (R01975, EC 1.1.1.35). Catalysed by 3-hydroxyacyl-CoA dehydrogenase: NL30_13270, NL30_26685, NL30_27490.
